Path2Models BMID000000141166: Biosynthesis of ansamycins
Organism: Helicobacter pylori (strain SJM180)
1 reaction and 1 gene.
The model assigns no subsystems; reactions are grouped by the KEGG pathway of their KEGG reaction, so a group may be only a fragment of its pathway. Arrows are two-way because the pipeline did not curate directions.

- sedoheptulose 7-phosphate(2-) + 1-deoxy-1-imino-D-erythrose 4-phosphate ⇌ 3-amino-3-deoxy-D-fructose 6-phosphate + D-ribose 5-phosphate in the intracellular. sedoheptulose-7-phosphate:D-glyceraldehyde-3-phosphate glycolaldehydetransferase (EC 2.2.1.-, 2.2.1.1), encoded by HPSJM_01905.